L-idonate degradation in an organism or community that the file does not name
Subsystem of allOutput (diCenzo-GC/S_meliloti_pSymA_swapping), a genome-scale metabolic model of an organism or community that the file does not name. It holds 3 reactions and 3 genes.
The model file names no subsystems; reactions are grouped by the subsystem or pathway that their identifiers have in BiGG, VMH, KEGG or MetaCyc, so a group may be only a fragment of its pathway.

1. D-Gluconate:NADP+ 5-oxidoreductase (rxn01278_c0), EC 1.1.1.69
   NADP + GLCN <-> NADPH + H+ + 5-Dehydrogluconate  (cytosol)
   Genes: Annotated_BL225C.CDS.13535

2. L-Idonate:NAD oxidoreductase (rxn03953_c0), EC 1.1.1.264, 1.1.1.366
   NAD + L-Idonate <-> NADH + H+ + 5-Dehydrogluconate  (cytosol)
   Genes: Annotated_BL225C.CDS.11946 or Annotated_BL225C.CDS.12946

3. L-Idonate:NADP oxidoreductase (rxn03954_c0), EC 1.1.1.128, 1.1.1.264
   NADP + L-Idonate <-> NADPH + H+ + 5-Dehydrogluconate  (cytosol)
   Genes: Annotated_BL225C.CDS.11946 or Annotated_BL225C.CDS.12946